One subsystem of 2702.511 (emmamglass/bacterialvaginosis_interactions), a genome-scale metabolic model of Gardnerella vaginalis: 4 reactions and 6 genes.
The model file names no subsystems; reactions are grouped by the subsystem or pathway that their identifiers have in BiGG, VMH, KEGG or MetaCyc, so a group may be only a fragment of its pathway.
Gene identifiers with a prefix, such as gom:D7316_01316, appear to be sequence matches in KEGG and can belong to other species.

- Glycerol-3-phosphate + H2O => Glycerol + Phosphate in the cytosol. Sn-Glycerol-3-Phosphate Phosphohydrolase (EC 3.1.3.21), encoded by gom:D7316_01316 or gvg:HMPREF0421_20592.
- Diglucosyl-diacylglycerol + Phosphatidylglycerol <=> Glycerophosphoglycoglycerolipid + 1,2-Diacyl-sn-glycerol in the cytosol. Phosphatidylglycerol:Membrane-Derived-Oligosaccharide-D-Glucose Glycerophosphotransferase (EC 2.7.8.20), encoded by ctet:BN906_02139.
- 1,2-Diacyl-sn-glycerol + ATP <=> 1,2-diacyl-sn-glycerol 3-phosphate + ADP + H+ in the cytosol. ATP:1,2-diacylglycerol 3-phosphotransferase (EC 2.7.1.107), encoded by apr:Apre_0330 or bpsc:BBPC_0383.
- UDP-glucose + 1,2-Diacyl-sn-glycerol <=> Glcbeta1->3acyl2Gro + UDP in the cytosol. UDPglucose:1,2-diacylglycerol 3-D-glucosyltransferase (EC 2.4.1.157, 2.4.1.336), encoded by gvg:HMPREF0421_20434.

Subsystem: Glycerolipid metabolism